bin_43_metaspades (gzampieri/coco_paper): Folate Metabolism
Organism: an organism or community that the file does not name
13 reactions and 10 genes.
The model file names no subsystems; reactions are grouped by the subsystem or pathway that their identifiers have in BiGG, VMH, KEGG or MetaCyc, so a group may be only a fragment of its pathway.

reaction | equation | compartment | EC | gene rule | PMID
Glycolaldehyde dehydrogenase | Glycolaldehyde + H2O + NAD+ -> Glycolate + 2 H+ + NADH | cytosol | 1.2.1.21 | - | -
2-amino-4-hydroxy-6-hydroxymethyldihydropteridine diphosphokinase | ATP + 2 Amino 4 hydroxy 6 hydroxymethyl 7 8 dihydropteridine -> AMP + H+ + 2 Amino 4 hydroxy 6 hydroxymethyl 7 8 dihydropteridine diphosphate C7H8N5O8P2 | cytosol | - | - | -
Dihydropteroate synthase | 4-Aminobenzoate + 2 Amino 4 hydroxy 6 hydroxymethyl 7 8 dihydropteridine diphosphate C7H8N5O8P2 -> Dihydropteroate + Diphosphate | cytosol | 2.5.1.15 | bin_43_metaspades__1_944 | -
Dihydrofolate reductase | 7,8-Dihydrofolate + NADP+ <-> NADPH + Folate | cytosol | - | bin_43_metaspades__1_172 | -
Folate reductase | NADPH + Folate -> 7,8-Dihydrofolate + NADP+ | cytosol | 1.5.1.3 | bin_43_metaspades__1_172 | -
Aminomethyltransferase | 5-Formyltetrahydrofolate + H+ -> H2O + 5,10-Methenyltetrahydrofolate | cytosol | 2.1.2.10 | bin_43_metaspades__2_439 | -
Methenyltetrahydrofolate cyclohydrolase | H2O + 5,10-Methenyltetrahydrofolate <-> 10-Formyltetrahydrofolate + H+ | cytosol | 3.5.4.9 | bin_43_metaspades__1_251 | -
Formyltetrahydrofolate deformylase | 10-Formyltetrahydrofolate + H2O -> Formate + H+ + 5,6,7,8-Tetrahydrofolate | cytosol | 3.5.1.10 | bin_43_metaspades__2_233 | -
Glycine Cleavage System | Glycine + NAD+ + 5,6,7,8-Tetrahydrofolate -> CO2 + 5,10-Methylenetetrahydrofolate + NADH + Ammonium | cytosol | 2.1.2.10 | bin_43_metaspades__1_423 or (bin_43_metaspades__1_185 and bin_43_metaspades__1_240) or (bin_43_metaspades__1_185 and bin_43_metaspades__1_423) | -
Methylenetetrahydrofolate dehydrogenase (NADP) | 5,10-Methylenetetrahydrofolate + NADP+ <-> 5,10-Methenyltetrahydrofolate + NADPH | cytosol | 1.5.1.5 | bin_43_metaspades__1_251 | -
Tetrahydrofolate aminomethyltransferase | H2O + 5,10-Methenyltetrahydrofolate -> 5-Formyltetrahydrofolate + H+ | cytosol | 2.1.2.10 | bin_43_metaspades__1_117 | -
5 formethyltetrahydrofolate cyclo ligase | 5-Formyltetrahydrofolate + ATP -> ADP + 5,10-Methenyltetrahydrofolate + Phosphate | cytosol | 6.3.3.2 | bin_43_metaspades__2_439 | -
5 10 methylenetetrahydrofolatereductase  NADPH | 2 H+ + 5,10-Methylenetetrahydrofolate + NADPH -> 5-Methyltetrahydrofolate + NADP+ | cytosol | 1.5.1.20 | bin_43_metaspades__3_113 | -